One subsystem of Model Exported from COBRA Toolbox (gibbslab/GSMs), a genome-scale metabolic model of an organism or community that the file does not name: 3 reactions and 6 genes.
The model file names no subsystems; reactions are grouped by the subsystem or pathway that their identifiers have in BiGG, VMH, KEGG or MetaCyc, so a group may be only a fragment of its pathway.

reaction | equation | compartment | EC | gene rule | PMID
R06722 | H2O + (GlcNAc)2(Man)9(Asn)1 ⇌ D_Mannose + (GlcNAc)2(Man)8(Asn)1 | cytosol | - | 102583221 and 102579892 and 102605487 | -
UDP-glucose:hydroquinone-O-b-D-glucosyltransferase | UDP_D_xylose + (GlcNAc)4(Man)3(Asn)1 ⇌ UDP + (GlcNAc)4(Man)3(Xyl)1(Asn)1 | cytosol | - | 102594653 | -
R09318 | GDP_L_fucose + (GlcNAc)4(Man)3(Xyl)1(Asn)1 ⇌ GDP + (GlcNAc)4(LFuc)1(Man)3(Xyl)1(Asn)1 | cytosol | - | 102599085 and 102592560 | -

Genes: 102583221, 102579892, 102605487, 102599085, 102592560, 102594653

Subsystem: Various types of N-glycan biosynthesis